Citrate cycle (TCA cycle) in an organism or community that the file does not name
Subsystem of AAA027M14 (celawson87/reverseEcology), a genome-scale metabolic model of an organism or community that the file does not name. It holds 6 reactions and 6 genes.
The model file names no subsystems; reactions are grouped by the subsystem or pathway that their identifiers have in BiGG, VMH, KEGG or MetaCyc, so a group may be only a fragment of its pathway.

reaction | equation | compartment | EC | gene rule | PMID
rxn01387_c: Isocitrate:NADP+ oxidoreductase (decarboxylating) | NADP + Isocitrate <-> NADPH + H+ + Oxalosuccinate | cytosol | 1.1.1.42 | AAA027M14_CDS_173 | -
rxn00199_c: Oxalosuccinate:NADP+ oxidoreductase (decarboxylating) | H+ + Oxalosuccinate -> CO2 + 2-Oxoglutarate | cytosol | 1.1.1.42, 4.1.1.- | AAA027M14_CDS_173 | -
rxn00248_c: (S)-malate:NAD+ oxidoreductase | NAD + L-Malate <-> NADH + Oxaloacetate + H+ | cytosol | 1.1.1.299, 1.1.1.37 | AAA027M14_CDS_172 | -
rxn00256_c: Citrate oxaloacetate-lyase ((pro-3S)-CH2COO- -> acetyl-CoA) | H2O + Acetyl-CoA + Oxaloacetate -> CoA + H+ + Citrate | cytosol | 2.3.3.1, 2.3.3.16, 2.3.3.3 | AAA027M14_CDS_376 | -
rxn00799_c: (S)-Malate hydro-lyase | L-Malate <-> H2O + Fumarate | cytosol | 4.2.1.2 | AAA027M14_CDS_443 | -
rxn00285_c: Succinate:CoA ligase (ADP-forming) | ATP + CoA + Succinate <-> ADP + Phosphate + Succinyl-CoA | cytosol | 6.2.1.5 | AAA027M14_CDS_165 and AAA027M14_CDS_166 | -

Genes: AAA027M14_CDS_173, AAA027M14_CDS_172, AAA027M14_CDS_443, AAA027M14_CDS_376, AAA027M14_CDS_165, AAA027M14_CDS_166